AGORA2 Gea obscuriglobus UQM 2246: Glutamate metabolism
Organism: Gea obscuriglobus UQM 2246
7 reactions and 6 genes.
Reactions are grouped by the subsystem they have in other AGORA2 strains.

reaction | equation | compartment | EC | gene rule | PMID
GLUR: glutamate racemase | D-Glutamate <-> L-glutamate | cytoplasm | 5.1.1.3 | - | -
GLNS: Glutamine Synthetase | ATP + L-glutamate + Ammonium -> ADP + L-glutamine + proton + hydrogenphosphate | cytoplasm | 6.3.1.2 | GEMOB_RS37605 or GEMOB_RS32560 | -
GLUOX: L-Glutamate:NADP+ oxidoreductase (transaminating) | 2 L-glutamate + Nicotinamide adenine dinucleotide phosphate <-> 2-Oxoglutarate + L-glutamine + proton + Nicotinamide adenine dinucleotide phosphate - reduced | cytoplasm | 1.4.1.13 | GEMOB_RS13425 and GEMOB_RS13430 | -
GLUDy: glutamate dehydrogenase (NADP) | L-glutamate + Water + Nicotinamide adenine dinucleotide phosphate <-> 2-Oxoglutarate + proton + Nicotinamide adenine dinucleotide phosphate - reduced + Ammonium | cytoplasm | 1.4.1.4 | GEMOB_RS06485 | -
GLUDxi: glutamate dehydrogenase (NAD) | L-glutamate + Water + Nicotinamide adenine dinucleotide -> 2-Oxoglutarate + proton + Nicotinamide adenine dinucleotide - reduced + Ammonium | cytoplasm | 1.4.1.4 | GEMOB_RS06485 | -
P5CD: 1-pyrroline-5-carboxylate dehydrogenase | 1-Pyrroline-5-carboxylate + 2 Water + Nicotinamide adenine dinucleotide -> L-glutamate + proton + Nicotinamide adenine dinucleotide - reduced | cytoplasm | 1.5.1.12 | GEMOB_RS28655 | -
PUTA3: 1-pyrroline-5-carboxylate dehydrogenase | L-Glutamate 5-semialdehyde + Water + Nicotinamide adenine dinucleotide -> L-glutamate + 2 proton + Nicotinamide adenine dinucleotide - reduced | cytoplasm | 1.5.1.12 | GEMOB_RS28655 | -